Nucleotide metabolism - Scomber japonicus (chub mackerel)
KEGG pathway sjo01232
Organism: Scomber japonicus (chub mackerel) (Eukaryotes > Animals > Fishes > other Teleostei)
Genes are placed on KEGG's reference pathway by orthology. The organism may not use every step.
Class: Pathway map

[Deoxyribonucleotide biosynthesis, ADP/GDP/CDP/UDP => dATP/dGTP/dCTP/dUTP (module M00053, complete in this genome)]
1. ADP => dADP. dADP + Thioredoxin disulfide + H2O <=> Thioredoxin + ADP (R02017, EC 1.17.4.1). Catalysed by ribonucleoside-diphosphate reductase subunit M1: 128360682, 128371111; ribonucleoside-diphosphate reductase subunit M2: rrm2b (128374659), 128377024, 128377025.
2. dADP <=> dATP. ATP + dADP <=> ADP + dATP (R01137, EC 2.7.4.6). Catalysed by nucleoside-diphosphate kinase: nme7 (128362187), nme4 (128378742), nme3 (128379093), 128379386, 128381932; adenylate/nucleoside-diphosphate kinase: ak9 (128376836).
3. New starting compound: GDP => dGDP. dGDP + Thioredoxin disulfide + H2O <=> GDP + Thioredoxin (R02019, EC 1.17.4.1). Catalysed by ribonucleoside-diphosphate reductase subunit M1: 128360682, 128371111; ribonucleoside-diphosphate reductase subunit M2: rrm2b, 128377024, 128377025.
4. dGDP <=> dGTP. ATP + dGDP <=> ADP + dGTP (R01857, EC 2.7.4.6). Catalysed by nucleoside-diphosphate kinase: nme7, nme4, nme3, 128379386, 128381932; adenylate/nucleoside-diphosphate kinase: ak9.
5. New starting compound: CDP => dCDP. dCDP + Thioredoxin disulfide + H2O <=> Thioredoxin + CDP (R02024, EC 1.17.4.1). Catalysed by ribonucleoside-diphosphate reductase subunit M1: 128360682, 128371111; ribonucleoside-diphosphate reductase subunit M2: rrm2b, 128377024, 128377025.
6. dCDP <=> dCTP. ATP + dCDP <=> ADP + dCTP (R02326, EC 2.7.4.6). Catalysed by nucleoside-diphosphate kinase: nme7, nme4, nme3, 128379386, 128381932; adenylate/nucleoside-diphosphate kinase: ak9.
7. New starting compound: UDP <=> dUDP. dUDP + Thioredoxin disulfide + H2O <=> Thioredoxin + UDP (R02018, EC 1.17.4.1). Catalysed by ribonucleoside-diphosphate reductase subunit M1: 128360682, 128371111; ribonucleoside-diphosphate reductase subunit M2: rrm2b, 128377024, 128377025.
8. dUDP <=> dUTP. ATP + dUDP <=> ADP + dUTP (R02331, EC 2.7.4.6). Catalysed by nucleoside-diphosphate kinase: nme7, nme4, nme3, 128379386, 128381932; adenylate/nucleoside-diphosphate kinase: ak9.

[Adenine ribonucleotide degradation, AMP => Urate (module M00958, complete in this genome)]
1. AMP => IMP. AMP + H2O <=> IMP + Ammonia (R00181, EC 3.5.4.6). Catalysed by AMP deaminase: 128355072, ampd2b (128356979), ampd1 (128357527), ampd3b (128358931), ampd3a (128363307).
2. IMP => Inosine. IMP + H2O <=> Inosine + Orthophosphate (R01126, EC 3.1.3.5). Catalysed by 5'-nucleotidase: 128359171, nt5c2a (128372765), nt5c1aa (128374227), 128375398, 128375497, 128377080, nt5c2l1 (128380214), nt5c2b (128381460), 128381754; 5'-nucleotidase: nt5e (128377276).
3. From the substrate of step 1: AMP => Adenosine. AMP + H2O <=> Adenosine + Orthophosphate (R00183, EC 3.1.3.5). Catalysed by 5'-nucleotidase: 128359171, nt5c2a, nt5c1aa, 128375398, 128375497, 128377080, nt5c2l1, nt5c2b, 128381754; 5'-nucleotidase: nt5e.
4. Adenosine => Inosine. Adenosine + H2O <=> Inosine + Ammonia (R01560, EC 3.5.4.4). Catalysed by adenosine deaminase: ada (128357316); purine-nucleoside/S-methyl-5'-thioadenosine phosphorylase / adenosine deaminase: lacc1 (128368010); adenosine deaminase CECR1: ada2a (128358658), ada2b (128385308).
5. Inosine <=> Hypoxanthine. Inosine + Orthophosphate <=> Hypoxanthine + alpha-D-Ribose 1-phosphate (R01863, EC 2.4.2.1). Catalysed by purine-nucleoside phosphorylase: pnp4a (128356109), pnp6 (128359484), pnp4b (128367050), pnp5b (128368872), pnp5a (128383952); purine-nucleoside/S-methyl-5'-thioadenosine phosphorylase / adenosine deaminase: lacc1.
6. Hypoxanthine => Xanthine. Hypoxanthine + NAD+ + H2O <=> Xanthine + NADH + H+ (R01768, EC 1.17.1.4). Catalysed by xanthine dehydrogenase/oxidase: xdh (128354290). Alternatively: Hypoxanthine + Oxygen + H2O <=> Xanthine + Hydrogen peroxide (R01769, EC 1.17.3.2). Catalysed by xanthine dehydrogenase/oxidase: xdh.
7. Xanthine => Urate. Xanthine + NAD+ + H2O <=> Urate + NADH + H+ (R02103, EC 1.17.1.4). Catalysed by xanthine dehydrogenase/oxidase: xdh. Alternatively: Xanthine + H2O + Oxygen <=> Urate + Hydrogen peroxide (R02107, EC 1.17.3.2). Catalysed by xanthine dehydrogenase/oxidase: xdh.

[Pyrimidine deoxyribonucleotide biosynthesis, UDP => dTTP (module M00938, complete in this genome)]
1. UDP <=> dUDP. Reaction R02018 (128360682, 128371111, rrm2b, 128377024, 128377025), as in step 7 of module M00053.
2. dUDP <=> dUTP. Reaction R02331 (nme7, nme4, nme3, 128379386, 128381932, ak9), as in step 8 of module M00053.
3. dUTP => dUMP. dUTP + H2O <=> dUMP + Diphosphate (R02100, EC 3.6.1.23). Catalysed by dUTP diphosphatase: dut (128362512).
4. dUMP => dTMP. dUMP + 5,10-Methylenetetrahydrofolate <=> Dihydrofolate + dTMP (R02101, EC 2.1.1.45). Catalysed by thymidylate synthase: tyms (128382137).
5. dTMP => dTDP. ATP + dTMP <=> ADP + dTDP (R02094, EC 2.7.4.9). Catalysed by dTMP kinase: dtymk (128361656).
6. dTDP <=> dTTP. ATP + dTDP <=> ADP + dTTP (R02093, EC 2.7.4.6). Catalysed by nucleoside-diphosphate kinase: nme7, nme4, nme3, 128379386, 128381932; adenylate/nucleoside-diphosphate kinase: ak9.

[Adenine ribonucleotide biosynthesis, IMP => ADP,ATP (module M00049, complete in this genome)]
1. IMP => N6-(1,2-Dicarboxyethyl)-AMP. GTP + IMP + L-Aspartate <=> GDP + Orthophosphate + N6-(1,2-Dicarboxyethyl)-AMP (R01135, EC 6.3.4.4). Catalysed by adenylosuccinate synthase: adss2l (128371498), adss2 (128372948), adss1 (128375417).
2. N6-(1,2-Dicarboxyethyl)-AMP => AMP. N6-(1,2-Dicarboxyethyl)-AMP <=> Fumarate + AMP (R01083, EC 4.3.2.2). Catalysed by adenylosuccinate lyase: adsl (128378457).
3. AMP <=> ADP. ATP + AMP <=> 2 ADP (R00127, EC 2.7.4.3). Catalysed by adenylate kinase: ak4 (128362385), ak8 (128364190), ak5 (128369016), ak2 (128374316), ak7b (128374997), 128376870, ak1 (128380307); adenylate kinase: ak6 (128365347); adenylate/nucleoside-diphosphate kinase: ak9. Alternatively: Nucleoside triphosphate + AMP <=> NDP + ADP (R00333, EC 2.7.4.10). Catalysed by nucleoside-triphosphate--adenylate kinase: ak3 (128379803).
4. ADP <=> ATP. ATP + NDP <=> ADP + Nucleoside triphosphate (R00331, EC 2.7.4.6). Catalysed by nucleoside-diphosphate kinase: nme7, nme4, nme3, 128379386, 128381932; adenylate/nucleoside-diphosphate kinase: ak9.

[Guanine ribonucleotide biosynthesis, IMP => GDP,GTP (module M00050, complete in this genome)]
1. IMP => Xanthosine 5'-phosphate. IMP + NAD+ + H2O <=> Xanthosine 5'-phosphate + NADH + H+ (R01130, EC 1.1.1.205). Catalysed by IMP dehydrogenase: impdh2 (128357440), impdh1a (128358520), 128385102.
2. Xanthosine 5'-phosphate => GMP. ATP + Xanthosine 5'-phosphate + Ammonia <=> AMP + Diphosphate + GMP (R01230, EC 6.3.5.2). Catalysed by GMP synthase (glutamine-hydrolysing): gmps (128360680). Alternatively: ATP + Xanthosine 5'-phosphate + L-Glutamine + H2O <=> AMP + Diphosphate + GMP + L-Glutamate (R01231, EC 6.3.5.2). Catalysed by GMP synthase (glutamine-hydrolysing): gmps.
3. GMP <=> GDP. ATP + GMP <=> ADP + GDP (R00332, EC 2.7.4.8). Catalysed by guanylate kinase: guk1b (128361873), guk1a (128368607).
4. GDP <=> GTP. ATP + GDP <=> ADP + GTP (R00330, EC 2.7.4.6). Catalysed by nucleoside-diphosphate kinase: nme7, nme4, nme3, 128379386, 128381932; adenylate/nucleoside-diphosphate kinase: ak9.

[Pyrimidine ribonucleotide biosynthesis, UMP => UDP/UTP,CDP/CTP (module M00052, complete in this genome)]
1. UMP <=> UDP. ATP + UMP <=> ADP + UDP (R00158, EC 2.7.4.14). Catalysed by UMP-CMP kinase: cmpk1 (128368791); UMP-CMP kinase 2, mitochondrial: cmpk2 (128375505).
2. UDP <=> UTP. ATP + UDP <=> ADP + UTP (R00156, EC 2.7.4.6). Catalysed by nucleoside-diphosphate kinase: nme7, nme4, nme3, 128379386, 128381932; adenylate/nucleoside-diphosphate kinase: ak9.
3. UTP => CTP. ATP + UTP + Ammonia <=> ADP + Orthophosphate + CTP (R00571, EC 6.3.4.2). Catalysed by CTP synthase: ctps1b (128367131), ctps1a (128374736). Alternatively: ATP + UTP + L-Glutamine + H2O <=> ADP + Orthophosphate + CTP + L-Glutamate (R00573, EC 6.3.4.2). Catalysed by CTP synthase: ctps1b, ctps1a.
4. CTP <=> CDP. ATP + CDP <=> ADP + CTP (R00570, EC 2.7.4.6). Catalysed by nucleoside-diphosphate kinase: nme7, nme4, nme3, 128379386, 128381932; adenylate/nucleoside-diphosphate kinase: ak9.

[Guanine ribonucleotide degradation, GMP => Urate (module M00959, complete in this genome)]
1. GMP => Guanosine. GMP + H2O <=> Guanosine + Orthophosphate (R01227, EC 3.1.3.5). Catalysed by 5'-nucleotidase: 128359171, nt5c2a, nt5c1aa, 128375398, 128375497, 128377080, nt5c2l1, nt5c2b, 128381754; 5'-nucleotidase: nt5e.
2. Guanosine <=> Guanine. Guanosine + Orthophosphate <=> Guanine + alpha-D-Ribose 1-phosphate (R02147, EC 2.4.2.1). Catalysed by purine-nucleoside phosphorylase: pnp4a, pnp6, pnp4b, pnp5b, pnp5a; purine-nucleoside/S-methyl-5'-thioadenosine phosphorylase / adenosine deaminase: lacc1.
3. Guanine => Xanthine. Guanine + H2O <=> Xanthine + Ammonia (R01676, EC 3.5.4.3). Catalysed by guanine deaminase: gda (128365038).
4. Xanthine => Urate. Reaction R02103 (xdh), as in step 7 of module M00958. Alternatively: Reaction R02107 (xdh), as in step 7 of module M00958.

[Further reactions]
ADP => AMP. ADP + H2O <=> AMP + Orthophosphate (R00122, EC 3.6.1.5). Catalysed by apyrase: entpd3 (128366463), entpd1 (128380921).
Adenine <=> AMP. AMP + Diphosphate <=> Adenine + 5-Phospho-alpha-D-ribose 1-diphosphate (R00190, EC 2.4.2.7). Catalysed by adenine phosphoribosyltransferase: aprt (128373075).
Hypoxanthine => IMP. IMP + Diphosphate <=> Hypoxanthine + 5-Phospho-alpha-D-ribose 1-diphosphate (R01132, EC 2.4.2.8). Catalysed by hypoxanthine phosphoribosyltransferase: hprt1l (128358631), hprt1 (128363390).
GDP => GMP. GDP + H2O <=> GMP + Orthophosphate (R00328, EC 3.6.1.5, 3.6.1.6). Catalysed by apyrase: entpd3, entpd1; ectonucleoside triphosphate diphosphohydrolase 5/6: entpd6 (128373348), entpd5a (128375368), 128377050; soluble calcium-activated nucleotidase 1: cant1b (128375509), cant1a (128379085); ectonucleoside triphosphate diphosphohydrolase 4: entpd4 (128364563).
GMP => IMP. IMP + Ammonia + NADP+ <=> GMP + NADPH + H+ (R01134, EC 1.7.1.7). Catalysed by GMP reductase: gmpr (128374205), gmpr2 (128383343).
Deoxyguanosine => dGMP. ATP + Deoxyguanosine <=> ADP + dGMP (R01967, EC 2.7.1.113). Catalysed by deoxycitidine/deoxyadenosine/deoxyguanosine kinase: 128371848, dck (128380314); deoxyguanosine kinase: 128365297.
dGMP => Deoxyguanosine. dGMP + H2O <=> Deoxyguanosine + Orthophosphate (R01968, EC 3.1.3.5, 3.1.3.89). Catalysed by 5'-nucleotidase: 128359171, nt5c2a, nt5c1aa, 128375398, 128375497, 128377080, nt5c2l1, nt5c2b, 128381754; 5'-deoxynucleotidase: hddc2 (128377564); 5'-nucleotidase: nt5e.
Deoxyguanosine <=> Guanine. Deoxyguanosine + Orthophosphate <=> Guanine + 2-Deoxy-D-ribose 1-phosphate (R01969, EC 2.4.2.1). Catalysed by purine-nucleoside phosphorylase: pnp4a, pnp6, pnp4b, pnp5b, pnp5a.
Guanine => GMP. GMP + Diphosphate <=> Guanine + 5-Phospho-alpha-D-ribose 1-diphosphate (R01229, EC 2.4.2.8). Catalysed by hypoxanthine phosphoribosyltransferase: hprt1l, hprt1.
dGMP <=> dGDP. ATP + dGMP <=> ADP + dGDP (R02090, EC 2.7.4.8). Catalysed by guanylate kinase: guk1b, guk1a.
CDP => CMP. CDP + H2O <=> CMP + Orthophosphate (R00514, EC 3.6.1.5). Catalysed by apyrase: entpd3, entpd1.
UMP => Uridine. UMP + H2O <=> Uridine + Orthophosphate (R00963, EC 3.1.3.5). Catalysed by 5'-nucleotidase: 128359171, nt5c2a, nt5c1aa, 128375398, 128375497, 128377080, nt5c2l1, nt5c2b, 128381754; 5'-nucleotidase: nt5e.
Uridine => UMP. ATP + Uridine <=> ADP + UMP (R00964, EC 2.7.1.48). Catalysed by uridine kinase: uckl1a (128357388), uckl1b (128357984), uck2a (128361754), uck2b (128369094), 128377190, uck1 (128380532).
Uridine => UMP. GTP + Uridine <=> GDP + UMP (R00968, EC 2.7.1.48). Catalysed by uridine kinase: uckl1a, uckl1b, uck2a, uck2b, 128377190, uck1.
Uridine <=> Uracil. Uridine + Orthophosphate <=> Uracil + alpha-D-Ribose 1-phosphate (R01876, EC 2.4.2.3). Catalysed by uridine phosphorylase: upp1 (128366020), upp2 (128367726).
CMP => Cytidine. CMP + H2O <=> Cytidine + Orthophosphate (R00511, EC 3.1.3.5, 3.1.3.91). Catalysed by 5'-nucleotidase: 128359171, nt5c2a, nt5c1aa, 128375398, 128375497, 128377080, nt5c2l1, nt5c2b, 128381754; 5'-nucleotidase: nt5e; 7-methylguanosine nucleotidase: nt5c3a (128365741), 128378460, 128380876.
Cytidine => CMP. ATP + Cytidine <=> ADP + CMP (R00513, EC 2.7.1.48). Catalysed by uridine kinase: uckl1a, uckl1b, uck2a, uck2b, 128377190, uck1.
CMP <=> CDP. ATP + CMP <=> ADP + CDP (R00512, EC 2.7.4.14). Catalysed by UMP-CMP kinase: cmpk1; UMP-CMP kinase 2, mitochondrial: cmpk2.
Cytidine => CMP. GTP + Cytidine <=> GDP + CMP (R00517, EC 2.7.1.48). Catalysed by uridine kinase: uckl1a, uckl1b, uck2a, uck2b, 128377190, uck1.
Cytidine => Uridine. Cytidine + H2O <=> Uridine + Ammonia (R01878, EC 3.5.4.5). Catalysed by cytidine deaminase: 128355216, zgc:103586 (128383819).
dCTP => dCMP. dCTP + H2O <=> dCMP + Diphosphate (R01668, EC 3.6.1.12). Catalysed by dCTP diphosphatase: dctpp1 (128374360).
dCMP => dUMP. dCMP + H2O <=> dUMP + Ammonia (R01663, EC 3.5.4.12). Catalysed by dCMP deaminase: dctd (128373081), 128375430.
dUMP => dUDP. ATP + dUMP <=> ADP + dUDP (R02098, EC 2.7.4.9). Catalysed by dTMP kinase: dtymk.
dUMP => Deoxyuridine. dUMP + H2O <=> Deoxyuridine + Orthophosphate (R02102, EC 3.1.3.5, 3.1.3.89). Catalysed by 5'-nucleotidase: 128359171, nt5c2a, nt5c1aa, 128375398, 128375497, 128377080, nt5c2l1, nt5c2b, 128381754; 5'-deoxynucleotidase: hddc2; 5'-nucleotidase: nt5e.
Deoxyuridine => dUMP. ATP + Deoxyuridine <=> ADP + dUMP (R02099, EC 2.7.1.21). Catalysed by thymidine kinase: tk2 (128373074), tk1 (128375597).
dCMP => Deoxycytidine. dCMP + H2O <=> Deoxycytidine + Orthophosphate (R01664, EC 3.1.3.5, 3.1.3.89). Catalysed by 5'-nucleotidase: 128359171, nt5c2a, nt5c1aa, 128375398, 128375497, 128377080, nt5c2l1, nt5c2b, 128381754; 5'-deoxynucleotidase: hddc2; 5'-nucleotidase: nt5e.
Deoxycytidine => dCMP. ATP + Deoxycytidine <=> ADP + dCMP (R01666, EC 2.7.1.74). Catalysed by deoxycitidine/deoxyadenosine/deoxyguanosine kinase: 128371848, dck.
dCMP <=> dCDP. ATP + dCMP <=> ADP + dCDP (R01665, EC 2.7.4.14). Catalysed by UMP-CMP kinase: cmpk1; UMP-CMP kinase 2, mitochondrial: cmpk2.
Deoxycytidine => Deoxyuridine. Deoxycytidine + H2O <=> Deoxyuridine + Ammonia (R02485, EC 3.5.4.5). Catalysed by cytidine deaminase: 128355216, zgc:103586.
dTMP => Thymidine. dTMP + H2O <=> Thymidine + Orthophosphate (R01569, EC 3.1.3.5, 3.1.3.89). Catalysed by 5'-nucleotidase: 128359171, nt5c2a, nt5c1aa, 128375398, 128375497, 128377080, nt5c2l1, nt5c2b, 128381754; 5'-deoxynucleotidase: hddc2; 5'-nucleotidase: nt5e.
Thymidine => dTMP. ATP + Thymidine <=> ADP + dTMP (R01567, EC 2.7.1.21). Catalysed by thymidine kinase: tk2, tk1.
Thymidine <=> Thymine. Thymidine + Orthophosphate <=> Thymine + 2-Deoxy-D-ribose 1-phosphate (R01570, EC 2.4.2.4). Catalysed by thymidine phosphorylase: tymp (128385142).
dTDP => dTMP. dTDP + H2O <=> dTMP + Orthophosphate (R02092, EC 3.6.1.5). Catalysed by apyrase: entpd3, entpd1.
dTTP => dTDP. dTTP + H2O <=> dTDP + Orthophosphate (R02095, EC 3.6.1.5). Catalysed by apyrase: entpd3, entpd1.
dTTP => dTMP. dTTP + H2O <=> dTMP + Diphosphate (R11323, EC 3.6.1.9, 3.6.1.-). Catalysed by ectonucleotide pyrophosphatase/phosphodiesterase family member 1/3: 128374592, enpp1 (128377220); putative bifunctional nucleoside triphosphate pyrophosphatase / methyltransferase: asmtl (128367740).
Adenosine <=> AMP. ATP + Adenosine <=> ADP + AMP (R00185, EC 2.7.1.20). Catalysed by adenosine kinase: adka (128372994), 128381098.
Adenosine <=> Adenine. Adenosine + Orthophosphate <=> Adenine + alpha-D-Ribose 1-phosphate (R01561, EC 2.4.2.1). Catalysed by purine-nucleoside phosphorylase: pnp4a, pnp6, pnp4b, pnp5b, pnp5a; purine-nucleoside/S-methyl-5'-thioadenosine phosphorylase / adenosine deaminase: lacc1.
Xanthine => Xanthosine 5'-phosphate. Xanthosine 5'-phosphate + Diphosphate <=> Xanthine + 5-Phospho-alpha-D-ribose 1-diphosphate (R02142, EC 2.4.2.8). Catalysed by hypoxanthine phosphoribosyltransferase: hprt1l, hprt1.
Xanthosine 5'-phosphate => Xanthosine. Xanthosine 5'-phosphate + H2O <=> Xanthosine + Orthophosphate (R02719, EC 3.1.3.5). Catalysed by 5'-nucleotidase: 128359171, nt5c2a, nt5c1aa, 128375398, 128375497, 128377080, nt5c2l1, nt5c2b, 128381754; 5'-nucleotidase: nt5e.
Xanthosine <=> Xanthine. Xanthosine + Orthophosphate <=> Xanthine + alpha-D-Ribose 1-phosphate (R02297, EC 2.4.2.1). Catalysed by purine-nucleoside phosphorylase: pnp4a, pnp6, pnp4b, pnp5b, pnp5a.
ATP => ADP. ATP + H2O <=> ADP + Orthophosphate (R00086, EC 3.6.1.15, 3.6.1.5, 3.6.1.-). Catalysed by adenosinetriphosphatase: 128365159, entpd2b (128380467); apyrase: entpd3, entpd1; nucleoside-triphosphatase: ntpcr (128372831).
ATP => AMP. ATP + H2O <=> AMP + Diphosphate (R00087, EC 3.6.1.9). Catalysed by ectonucleotide pyrophosphatase/phosphodiesterase family member 1/3: 128374592, enpp1.
GTP => GDP. GTP + H2O <=> GDP + Orthophosphate (R00335, EC 3.6.1.5). Catalysed by apyrase: entpd3, entpd1.
GTP => GMP. GTP + H2O <=> GMP + Diphosphate (R00426, EC 3.6.1.9). Catalysed by ectonucleotide pyrophosphatase/phosphodiesterase family member 1/3: 128374592, enpp1.
UTP => UDP. UTP + H2O <=> UDP + Orthophosphate (R00159, EC 3.6.1.5). Catalysed by apyrase: entpd3, entpd1.
UTP => UMP. UTP + H2O <=> UMP + Diphosphate (R00662, EC 3.6.1.9, 3.6.1.-). Catalysed by ectonucleotide pyrophosphatase/phosphodiesterase family member 1/3: 128374592, enpp1; putative bifunctional nucleoside triphosphate pyrophosphatase / methyltransferase: asmtl.
CTP => CMP. CTP + H2O <=> CMP + Diphosphate (R00515, EC 3.6.1.9, 3.6.1.-). Catalysed by ectonucleotide pyrophosphatase/phosphodiesterase family member 1/3: 128374592, enpp1; putative bifunctional nucleoside triphosphate pyrophosphatase / methyltransferase: asmtl.
CTP => CDP. CTP + H2O <=> CDP + Orthophosphate (R00569, EC 3.6.1.5). Catalysed by apyrase: entpd3, entpd1.
XTP => Xanthosine 5'-phosphate. XTP + H2O <=> Xanthosine 5'-phosphate + Diphosphate (R02720, EC 3.6.1.66). Catalysed by XTP/dITP diphosphohydrolase: itpa (128361673).
dIDP <=> dITP. ATP + dIDP <=> ADP + dITP (R03530, EC 2.7.4.6). Catalysed by nucleoside-diphosphate kinase: nme7, nme4, nme3, 128379386, 128381932; adenylate/nucleoside-diphosphate kinase: ak9.
dITP => 2'-Deoxyinosine 5'-phosphate. dITP + H2O <=> 2'-Deoxyinosine 5'-phosphate + Diphosphate (R03531, EC 3.6.1.66). Catalysed by XTP/dITP diphosphohydrolase: itpa.
2'-Deoxyinosine 5'-phosphate => Deoxyinosine. 2'-Deoxyinosine 5'-phosphate + H2O <=> Deoxyinosine + Orthophosphate (R12958, EC 3.1.3.5, 3.1.3.89). Catalysed by 5'-nucleotidase: 128359171, nt5c2a, nt5c1aa, 128375398, 128375497, 128377080, nt5c2l1, nt5c2b, 128381754; 5'-deoxynucleotidase: hddc2; 5'-nucleotidase: nt5e.
Deoxyinosine <=> Hypoxanthine. Deoxyinosine + Orthophosphate <=> Hypoxanthine + 2-Deoxy-D-ribose 1-phosphate (R02748, EC 2.4.2.1). Catalysed by purine-nucleoside phosphorylase: pnp4a, pnp6, pnp4b, pnp5b, pnp5a.
dIDP => 2'-Deoxyinosine 5'-phosphate. dIDP + H2O <=> 2'-Deoxyinosine 5'-phosphate + Orthophosphate (R10235, EC 3.6.1.64). Catalysed by U8 snoRNA-decapping enzyme: zgc:103759 (128357344).
ITP => IDP. ITP + H2O <=> IDP + Orthophosphate (R00719, EC 3.6.1.5). Catalysed by apyrase: entpd3, entpd1.
IDP <=> ITP. ATP + IDP <=> ADP + ITP (R00722, EC 2.7.4.6). Catalysed by nucleoside-diphosphate kinase: nme7, nme4, nme3, 128379386, 128381932; adenylate/nucleoside-diphosphate kinase: ak9.
IDP => IMP. IDP + H2O <=> IMP + Orthophosphate (R00961, EC 3.6.1.5, 3.6.1.6, 3.6.1.64). Catalysed by apyrase: entpd3, entpd1; ectonucleoside triphosphate diphosphohydrolase 5/6: entpd6, entpd5a, 128377050; soluble calcium-activated nucleotidase 1: cant1b, cant1a; ectonucleoside triphosphate diphosphohydrolase 4: entpd4; U8 snoRNA-decapping enzyme: zgc:103759.
dAMP <=> dADP. ATP + dAMP <=> ADP + dADP (R01547, EC 2.7.4.3). Catalysed by adenylate kinase: ak4, ak8, ak5, ak2, ak7b, 128376870, ak1; adenylate kinase: ak6; adenylate/nucleoside-diphosphate kinase: ak9.
dAMP => Deoxyadenosine. dAMP + H2O <=> Deoxyadenosine + Orthophosphate (R02088, EC 3.1.3.5, 3.1.3.89). Catalysed by 5'-nucleotidase: 128359171, nt5c2a, nt5c1aa, 128375398, 128375497, 128377080, nt5c2l1, nt5c2b, 128381754; 5'-deoxynucleotidase: hddc2; 5'-nucleotidase: nt5e.
Deoxyadenosine => dAMP. ATP + Deoxyadenosine <=> ADP + dAMP (R02089, EC 2.7.1.76). Catalysed by deoxycitidine/deoxyadenosine/deoxyguanosine kinase: 128371848, dck.
Deoxyadenosine => Deoxyinosine. Deoxyadenosine + H2O <=> Deoxyinosine + Ammonia (R02556, EC 3.5.4.4). Catalysed by adenosine deaminase: ada; adenosine deaminase CECR1: ada2a, ada2b.
Deoxyadenosine <=> Adenine. Deoxyadenosine + Orthophosphate <=> Adenine + 2-Deoxy-D-ribose 1-phosphate (R02557, EC 2.4.2.1). Catalysed by purine-nucleoside phosphorylase: pnp4a, pnp6, pnp4b, pnp5b, pnp5a.

[Modules complete in this genome]
Adenine ribonucleotide biosynthesis, IMP => ADP,ATP (M00049)
Guanine ribonucleotide biosynthesis, IMP => GDP,GTP (M00050)
Pyrimidine ribonucleotide biosynthesis, UMP => UDP/UTP,CDP/CTP (M00052)
Deoxyribonucleotide biosynthesis, ADP/GDP/CDP/UDP => dATP/dGTP/dCTP/dUTP (M00053)
Pyrimidine deoxyribonucleotide biosynthesis, UDP => dTTP (M00938)
Guanine ribonucleotide degradation, GMP => Urate (M00959)
Adenine ribonucleotide degradation, AMP => Urate (M00958)
